One subsystem of bin39.fa_assembly.RAST.mdl (vicru93/Community-scale-metabolic-modelling-in-AD), a genome-scale metabolic model of an organism or community that the file does not name: 12 reactions and 15 genes.
The model file names no subsystems; reactions are grouped by the subsystem or pathway that their identifiers have in BiGG, VMH, KEGG or MetaCyc, so a group may be only a fragment of its pathway.

1. CoA:apo-[acyl-carrier-protein] pantetheinephosphotransferase, EC 2.7.8.-, 2.7.8.7
   CoA + apo-ACP <-> Adenosine 3-5-bisphosphate + ACP  (cytosol)
   Genes: bin39.fa_assembly.RAST.CDS.649_mRNA and bin39.fa_assembly.RAST.CDS.649
   Rhea 12071; KEGG R01625; MetaNetX MNXR107095, MNXR95403

2. ATP:pantothenate 4'-phosphotransferase, EC 2.7.1.33
   ATP + PAN -> ADP + H+ + 4-phosphopantothenate  (cytosol)
   Genes: bin39.fa_assembly.RAST.CDS.2183 and bin39.fa_assembly.RAST.CDS.2183_mRNA
   Rhea 16374, 16376; KEGG R03018; MetaNetX MNXR103050, MNXR139165

3. (R)-4'-Phosphopantothenate:L-cysteine ligase, EC 6.3.2.5
   CTP + L-Cysteine + 4-phosphopantothenate -> PPi + CMP + 2 H+ + (R)-4'-Phosphopantothenoyl-L-cysteine  (cytosol)
   Genes: bin39.fa_assembly.RAST.CDS.2184
   Rhea 19400, 19398; KEGG R04231; MetaNetX MNXR103119

4. N-[(R)-4'-Phosphopantothenoyl]-L-cysteine carboxy-lyase, EC 4.1.1.36
   H+ + (R)-4'-Phosphopantothenoyl-L-cysteine -> CO2 + Phosphopantetheine  (cytosol)
   Genes: bin39.fa_assembly.RAST.CDS.2184
   Rhea 16796, 16794; KEGG R03269; MetaNetX MNXR138714, MNXR141985

5. ATP:pantetheine-4'-phosphate adenylyltransferase, EC 2.7.7.3
   ATP + Phosphopantetheine -> PPi + Dephospho-CoA  (cytosol)
   Genes: bin39.fa_assembly.RAST.CDS.371 and bin39.fa_assembly.RAST.CDS.371_mRNA
   Rhea 19802, 19804; KEGG R03035; MetaNetX MNXR141973, MNXR138056

6. ATP:dephospho-CoA 3'-phosphotransferase, EC 2.7.1.24
   ATP + Dephospho-CoA -> ADP + CoA + H+  (cytosol)
   Genes: bin39.fa_assembly.RAST.CDS.780_mRNA and bin39.fa_assembly.RAST.CDS.780
   Rhea 18248, 18246; KEGG R00130; MetaNetX MNXR97762

7. (R)-4'-Phosphopantothenate:L-cysteine ligase, EC 6.3.2.51, 6.3.2.5
   ATP + L-Cysteine + 4-phosphopantothenate -> PPi + AMP + 2 H+ + (R)-4'-Phosphopantothenoyl-L-cysteine  (cytosol)
   Genes: bin39.fa_assembly.RAST.CDS.2184
   Rhea 25159, 25157; KEGG R04230; MetaNetX MNXR103120

8. ATP:pantothenate 4'-phosphotransferase, EC 2.7.1.33
   ATP + N-Pantothenoylcysteine -> ADP + H+ + (R)-4'-Phosphopantothenoyl-L-cysteine  (cytosol)
   Genes: bin39.fa_assembly.RAST.CDS.2183 and bin39.fa_assembly.RAST.CDS.2183_mRNA
   KEGG R04391; MetaNetX MNXR95866

9. (R)-Pantoate:NADP+ 2-oxidoreductase, EC 1.1.1.169
   NADP + Pantoate <-> NADPH + H+ + 2-Dehydropantoate  (cytosol)
   Genes: bin39.fa_assembly.RAST.CDS.1832_mRNA and bin39.fa_assembly.RAST.CDS.1832 and bin39.fa_assembly.RAST.CDS.2877 and bin39.fa_assembly.RAST.CDS.2877_mRNA
   Rhea 16236, 16235; KEGG R02472; MetaNetX MNXR141943, MNXR97779

10. ATP:pantothenate 4'-phosphotransferase, EC 2.7.1.34, 2.7.1.33
   ATP + Pantetheine -> ADP + H+ + Phosphopantetheine  (cytosol)
   Genes: bin39.fa_assembly.RAST.CDS.2183 and bin39.fa_assembly.RAST.CDS.2183_mRNA
   Rhea 22475; KEGG R02971; MetaNetX MNXR138055, MNXR141971

11. 2,3-Dihydroxy-3-methylbutanoate:NADP+ oxidoreductase (isomerizing), EC 1.1.1.86
   NADPH + H+ + ALCTT -> NADP + 2,3-Dihydroxy-isovalerate  (cytosol)
   KEGG R03051; MetaNetX MNXR107913

12. 2,3-Dihydroxy-3-methylbutanoate hydro-lyase, EC 4.2.1.9
   2,3-Dihydroxy-isovalerate -> H2O + 3-Methyl-2-oxobutanoate  (cytosol)
   Genes: bin39.fa_assembly.RAST.CDS.2788_mRNA and bin39.fa_assembly.RAST.CDS.2788
   Rhea 20939, 24810; KEGG R01209; MetaNetX MNXR106867

Genes: bin39.fa_assembly.RAST.CDS.2184, bin39.fa_assembly.RAST.CDS.2788_mRNA, bin39.fa_assembly.RAST.CDS.2788, bin39.fa_assembly.RAST.CDS.780_mRNA, bin39.fa_assembly.RAST.CDS.780, bin39.fa_assembly.RAST.CDS.371, bin39.fa_assembly.RAST.CDS.371_mRNA, bin39.fa_assembly.RAST.CDS.649_mRNA, bin39.fa_assembly.RAST.CDS.649, bin39.fa_assembly.RAST.CDS.2183, bin39.fa_assembly.RAST.CDS.2183_mRNA, bin39.fa_assembly.RAST.CDS.1832_mRNA, bin39.fa_assembly.RAST.CDS.1832, bin39.fa_assembly.RAST.CDS.2877, bin39.fa_assembly.RAST.CDS.2877_mRNA

Subsystem: Pantothenate and CoA biosynthesis